Fructose and mannose metabolism in an organism or community that the file does not name
Subsystem of GCF_964242285.1 (pascalaldo/bigg_models_data), a genome-scale metabolic model of an organism or community that the file does not name. It holds 8 reactions and 12 genes.
The model file names no subsystems; reactions are grouped by the subsystem or pathway that their identifiers have in BiGG, VMH, KEGG or MetaCyc, so a group may be only a fragment of its pathway.

- ATP + D-Galactose -> ADP + D-Galactose 6-phosphate + H+ in the cytosol. A6PAG, encoded by CLOINNGCF_964242285_10485.
- ATP + Beta D-Galactose -> ADP + D-Galactose 6-phosphate + H+ in the cytosol. A6PAG2, encoded by CLOINNGCF_964242285_10485.
- ATP + Beta-D-fructose -> ADP + D-Fructose 6-phosphate + H+ in the cytosol. ABFPT2, no gene assigned.
- CTP + D-Fructose 6-phosphate -> CDP + D-Fructose 1,6-bisphosphate + H+ in the cytosol. CD6P, encoded by CLOINNGCF_964242285_10715.
- D-Fructose 6-phosphate + ITP -> D-Fructose 1,6-bisphosphate + H+ + IDP in the cytosol. ID6P, encoded by CLOINNGCF_964242285_10715.
- D-Fructose 6-phosphate + UTP -> D-Fructose 1,6-bisphosphate + H+ + UDP in the cytosol. UTP:D-fructose-6-phosphate 1-phosphotransferase EC:2.7.1.11, encoded by CLOINNGCF_964242285_10715.
- D-Fructose 1-phosphate <-> Dihydroxyacetone phosphate + D-Glyceraldehyde in the cytosol. D Fructose 1 phosphate D glyceraldehyde 3 phosphate lyase (EC 4.1.2.13), encoded by CLOINNGCF_964242285_08250 or CLOINNGCF_964242285_08370 or CLOINNGCF_964242285_08540 or CLOINNGCF_964242285_09780 or CLOINNGCF_964242285_12510 or CLOINNGCF_964242285_15830 or CLOINNGCF_964242285_15885.
- NAD+ + D-Sorbitol -> D-Fructose + H+ + NADH in the cytosol. D sorbitol dehydrogenase  D fructose producing (EC 1.1.1.14, 1.1.1.15), encoded by CLOINNGCF_964242285_02750 or CLOINNGCF_964242285_02990 or CLOINNGCF_964242285_08110.